GCA_003269275.1 (dienerlab/2026_strain_course): androstenedione degradation II (anaerobic)
Organism: an organism or community that the file does not name
19 reactions and 1 gene.

1. Succinyl-CoA:acetyl-CoA C-acyltransferase, EC 2.3.1.16, 2.3.1.9
   CoA + 3-Oxoadipyl-CoA -> Acetyl-CoA + Succinyl-CoA  (cytosol)
   Genes: QLTS01000001_1_399

2. acetyl-CoA:propanoyl-CoA 2-C-acetyltransferase, EC 2.3.1.16, 2.3.1.9
   Acetyl-CoA + Propionyl-CoA <-> CoA + 2-Methylacetoacetyl-CoA  (cytosol)
   Genes: QLTS01000001_1_399

3. butanoyl-CoA:acetyl-CoA C-butanoyltransferase, EC 2.3.1.16, 2.3.1.9
   Acetyl-CoA + Butyryl-CoA <-> CoA + 3-Oxohexanoyl-CoA  (cytosol)
   Genes: QLTS01000001_1_399

4. Octanoyl-CoA:acetyl-CoA C-acyltransferase, EC 2.3.1.16, 2.3.1.9
   Acetyl-CoA + Octanoyl-CoA <-> CoA + 3-Oxodecanoyl-CoA  (cytosol)
   Genes: QLTS01000001_1_399

5. myristoyl-CoA:acetylCoA C-myristoyltransferase, EC 2.3.1.16, 2.3.1.9
   Acetyl-CoA + Myristoyl-CoA <-> CoA + 3-Oxopalmitoyl-CoA  (cytosol)
   Genes: QLTS01000001_1_399

6. Decanoyl-CoA:acetyl-CoA C-acyltransferase, EC 2.3.1.16, 2.3.1.9
   Acetyl-CoA + Decanoyl-CoA <-> CoA + 3-Oxododecanoyl-CoA  (cytosol)
   Genes: QLTS01000001_1_399

7. Hexanoyl-CoA:acetyl-CoA C-acyltransferase, EC 2.3.1.16, 2.3.1.9
   Acetyl-CoA + Hexanoyl-CoA <-> CoA + 3-Oxooctanoyl-CoA  (cytosol)
   Genes: QLTS01000001_1_399

8. rxn03796, EC 2.3.1.16, 2.3.1.9
   CoA + Benzoyl acetyl-CoA <-> H+ + Acetyl-CoA + Benzoyl-CoA  (cytosol)
   Genes: QLTS01000001_1_399

9. Acyl-CoA:acetyl-CoA C-acyltransferase, EC 2.3.1.16, 2.3.1.9
   Acetyl-CoA + Acyl-CoA <-> CoA + 3-Oxoacyl-CoA  (cytosol)
   Genes: QLTS01000001_1_399

10. Lauroyl-CoA:acetyl-CoA C-acyltransferase, EC 2.3.1.16, 2.3.1.9
   Acetyl-CoA + Lauroyl-CoA <-> CoA + 3-Oxotetradecanoyl-CoA  (cytosol)
   Genes: QLTS01000001_1_399

11. rxn07681, EC 2.3.1.16, 2.3.1.9
   Acetyl-CoA + OPC6-CoA <-> CoA + 3-Oxo-OPC8-CoA  (cytosol)
   Genes: QLTS01000001_1_399

12. rxn07685, EC 2.3.1.16, 2.3.1.9
   Acetyl-CoA + OPC4-CoA <-> CoA + 3-Oxo-OPC6-CoA  (cytosol)
   Genes: QLTS01000001_1_399

13. rxn07689, EC 2.3.1.16, 2.3.1.9
   Acetyl-CoA + (+)-7-Isojasmonic acid CoA <-> CoA + 3-Oxo-OPC4-CoA  (cytosol)
   Genes: QLTS01000001_1_399

14. rxn07727, EC 2.3.1.16, 2.3.1.9
   Acetyl-CoA + (4Z,7Z,10Z,13Z,16Z,19Z)-Docosahexaenoyl-CoA <-> CoA + (6Z,9Z,12Z,15Z,18Z,21Z)-3-Oxotetracosahexa-6,9,12,15,18,21-enoyl-CoA  (cytosol)
   Genes: QLTS01000001_1_399

15. rxn07743, EC 2.3.1.16, 2.3.1.9
   Acetyl-CoA + (4Z,7Z,10Z,13Z,16Z)-Docosapentaenoyl-CoA <-> CoA + (6Z,9Z,12Z,15Z,18Z)-3-Oxotetracosapenta-6,9,12,15,18-enoyl-CoA  (cytosol)
   Genes: QLTS01000001_1_399

16. 7-methyl-3-oxo-6-octenoyl-CoA:acetyl-CoA C-acyltransferase, EC 2.3.1.16, 2.3.1.9
   CoA + 7-Methyl-3-oxo-6-octenoyl-CoA <-> Acetyl-CoA + 5-Methylhex-4-enoyl-CoA  (cytosol)
   Genes: QLTS01000001_1_399

17. 3-methylcrotonyl-CoA:acetyl-CoA C-acyltransferase, EC 2.3.1.16, 2.3.1.9
   CoA + 5-Methyl-3-oxo-4-hexenoyl-CoA <-> H+ + Acetyl-CoA + Dimethylacryloyl-CoA  (cytosol)
   Genes: QLTS01000001_1_399

18. acetyl-CoA C-acyltransferase, putative / 3-ketoacyl-CoA thiolase, putative, EC 2.3.1.16, 2.3.1.9
   CoA + 3alpha,7alpha-Dihydroxy-5beta-24-oxocholestanoyl-CoA -> Propionyl-CoA + Chenodeoxyglycocholoyl-CoA  (cytosol)
   Genes: QLTS01000001_1_399

19. 3-ketoacyl-CoA thiolase, EC 2.3.1.16, 2.3.1.9
   CoA + 3-Oxostearoyl-CoA -> H+ + Acetyl-CoA + Palmitoyl-CoA  (cytosol)
   Genes: QLTS01000001_1_399